# Biosynthesis of secondary metabolites - Pseudonaja textilis (eastern brown snake) (part 3 of 3)
KEGG pathway ptex01110
Organism: Pseudonaja textilis (eastern brown snake) (Eukaryotes > Animals > Reptiles > Squamata)
Genes are placed on KEGG's reference pathway by orthology. The organism may not use every step.

Further reactions:
2-Oxoadipate <=> Glutaryl-CoA. 2-Oxoadipate + CoA + NAD+ <=> Glutaryl-CoA + CO2 + NADH + H+ (R01933, EC 1.2.1.-). Catalysed by dihydrolipoyl dehydrogenase: DLD; 2-oxoglutarate dehydrogenase E2 component (dihydrolipoamide succinyltransferase): DLST; 2-oxoadipate dehydrogenase E1 component: DHTKD1 (113436373).
Glutaryl-CoA <=> Crotonoyl-CoA. Glutaryl-CoA + Electron-transferring flavoprotein <=> Crotonoyl-CoA + Reduced electron-transferring flavoprotein + CO2 (R02488, EC 1.3.8.6). Catalysed by glutaryl-CoA dehydrogenase: GCDH (113446886).
L-2-Aminoadipate 6-semialdehyde <=> N6-(L-1,3-Dicarboxypropyl)-L-lysine. N6-(L-1,3-Dicarboxypropyl)-L-lysine + NAD+ + H2O <=> L-Glutamate + L-2-Aminoadipate 6-semialdehyde + NADH + H+ (R02313, EC 1.5.1.9). Catalysed by alpha-aminoadipic semialdehyde synthase: AASS (113445073).
N6-(L-1,3-Dicarboxypropyl)-L-lysine <=> L-Lysine. N6-(L-1,3-Dicarboxypropyl)-L-lysine + NADP+ + H2O <=> L-Lysine + 2-Oxoglutarate + NADPH + H+ (R00716, EC 1.5.1.8). Catalysed by alpha-aminoadipic semialdehyde synthase: AASS.
L-2-Aminoadipate <=> L-2-Aminoadipate 6-semialdehyde. L-2-Aminoadipate 6-semialdehyde + NAD+ + H2O <=> L-2-Aminoadipate + NADH + H+ (R03102, EC 1.2.1.31). Catalysed by aldehyde dehydrogenase family 7 member A1: ALDH7A1.
L-2-Aminoadipate <=> L-2-Aminoadipate 6-semialdehyde. L-2-Aminoadipate 6-semialdehyde + NADP+ + H2O <=> L-2-Aminoadipate + NADPH + H+ (R03103, EC 1.2.1.31). Catalysed by aldehyde dehydrogenase family 7 member A1: ALDH7A1.
Cephalosporin C <=> (7R)-7-(5-Carboxy-5-oxopentanoyl)aminocephalosporinate. Cephalosporin C + H2O + Oxygen <=> (7R)-7-(5-Carboxy-5-oxopentanoyl)aminocephalosporinate + Ammonia + Hydrogen peroxide (R07400, EC 1.4.3.3). Catalysed by D-amino-acid oxidase: DAO (113448691).
S-Adenosyl-L-methionine <=> S-Adenosylmethioninamine. S-Adenosyl-L-methionine + H+ <=> S-Adenosylmethioninamine + CO2 (R00178, EC 4.1.1.50). Catalysed by S-adenosylmethionine decarboxylase: AMD1 (113455326).
L-Arginine <=> Urea + L-Ornithine. L-Arginine + H2O <=> L-Ornithine + Urea (R00551, EC 3.5.3.1). Catalysed by arginase: ARG1 (113439642), ARG2 (113441523).
L-Arginine <=> L-Citrulline. 2 L-Arginine + 4 Oxygen + 3 NADPH + 3 H+ <=> 2 Nitric oxide + 2 L-Citrulline + 3 NADP+ + 4 H2O (R00557, EC 1.14.13.39). Catalysed by nitric-oxide synthase, brain: NOS1 (113448063); nitric-oxide synthase, inducible: NOS2 (113442549).
L-Arginine <=> Agmatine. L-Arginine <=> Agmatine + CO2 (R00566, EC 4.1.1.19). Catalysed by arginine decarboxylase: AZIN2 (113437647).
Propanoyl-CoA <=> (S)-Methylmalonyl-CoA. ATP + Propanoyl-CoA + HCO3- <=> ADP + Orthophosphate + (S)-Methylmalonyl-CoA (R01859, EC 6.4.1.3). Catalysed by propionyl-CoA carboxylase alpha subunit: PCCA (113441402); propionyl-CoA carboxylase beta subunit: PCCB (113436761).
Isocitrate <=> 2-Oxoglutarate. Isocitrate + NAD+ <=> 2-Oxoglutarate + CO2 + NADH + H+ (R00709, EC 1.1.1.41). Catalysed by isocitrate dehydrogenase (NAD+): IDH3A (113442160), IDH3G (113443222), IDH3B (113447143).
Isocitrate <=> Oxalosuccinate. Isocitrate + NADP+ <=> Oxalosuccinate + NADPH + H+ (R01899, EC 1.1.1.42). Catalysed by isocitrate dehydrogenase: IDH1 (113441012), IDH2 (113441969).
Oxalosuccinate <=> 2-Oxoglutarate. Oxalosuccinate <=> 2-Oxoglutarate + CO2 (R00268, EC 1.1.1.42). Catalysed by isocitrate dehydrogenase: IDH1, IDH2.
(S)-Malate <=> Fumarate. (S)-Malate <=> Fumarate + H2O (R01082, EC 4.2.1.2). Catalysed by fumarate hydratase, class II: FH (113450506).
D-Glucose 1-phosphate <=> alpha-D-Glucose 6-phosphate (R00959, EC 5.4.2.2). Catalysed by phosphoglucomutase: 113447947, 113447996; phosphoglucomutase / phosphopentomutase: PGM2 (113435794).
alpha-D-Glucose 6-phosphate <=> beta-D-Glucose 6-phosphate (R02739, EC 5.3.1.9). Catalysed by glucose-6-phosphate isomerase: 113452500, GPI (113452502).
beta-D-Glucose 6-phosphate <=> D-Glucono-1,5-lactone 6-phosphate. beta-D-Glucose 6-phosphate + NADP+ <=> D-Glucono-1,5-lactone 6-phosphate + NADPH + H+ (R02736, EC 1.1.1.363, 1.1.1.49). Catalysed by glucose-6-phosphate 1-dehydrogenase: G6PD (113443419); hexose-6-phosphate dehydrogenase: H6PD (113446262).
D-Glucono-1,5-lactone 6-phosphate <=> 6-Phospho-D-gluconate. D-Glucono-1,5-lactone 6-phosphate + H2O <=> 6-Phospho-D-gluconate (R02035, EC 3.1.1.31). Catalysed by 6-phosphogluconolactonase: PGLS (113444922); hexose-6-phosphate dehydrogenase: H6PD.
6-Phospho-D-gluconate <=> D-Ribulose 5-phosphate. 6-Phospho-D-gluconate + NADP+ <=> D-Ribulose 5-phosphate + CO2 + NADPH + H+ (R01528, EC 1.1.1.44). Catalysed by 6-phosphogluconate dehydrogenase: PGD (113446246).
6-Phospho-D-gluconate <=> D-Ribulose 5-phosphate. 6-Phospho-D-gluconate + NAD+ <=> D-Ribulose 5-phosphate + CO2 + NADH + H+ (R10221, EC 1.1.1.343). Catalysed by 6-phosphogluconate dehydrogenase: PGD.
beta-D-Glucose 6-phosphate <=> D-Glucono-1,5-lactone 6-phosphate. beta-D-Glucose 6-phosphate + NAD+ <=> D-Glucono-1,5-lactone 6-phosphate + NADH + H+ (R10907, EC 1.1.1.363). Catalysed by glucose-6-phosphate 1-dehydrogenase: G6PD.
alpha-D-Glucose 6-phosphate <=> beta-D-Fructose 6-phosphate (R02740, EC 5.3.1.9). Catalysed by glucose-6-phosphate isomerase: 113452500, GPI.
alpha-D-Glucose 6-phosphate <=> D-Fructose 6-phosphate (R13199, EC 5.3.1.9). Catalysed by glucose-6-phosphate isomerase: 113452500, GPI.
D-Glucose 1-phosphate <=> D-Glucose 6-phosphate (R08639, EC 5.4.2.2). Catalysed by phosphoglucomutase: 113447947, 113447996.
D-Glucose 6-phosphate <=> D-Glucose. ATP + D-Glucose <=> ADP + D-Glucose 6-phosphate (R00299, EC 2.7.1.1, 2.7.1.2). Catalysed by hexokinase: HK1 (113444691), 113444692, 113445888, HK3 (113449956); glucokinase: GCK (113447689).
D-Glucono-1,5-lactone <=> D-Gluconic acid. D-Glucono-1,5-lactone + H2O <=> D-Gluconic acid (R01519, EC 3.1.1.17). Catalysed by gluconolactonase: RGN (113440850).
D-Gluconic acid <=> 6-Phospho-D-gluconate. ATP + D-Gluconic acid <=> ADP + 6-Phospho-D-gluconate (R01737, EC 2.7.1.12). Catalysed by gluconokinase: IDNK (113438470).
D-Glucose 6-phosphate <=> D-Fructose 6-phosphate (R00771, EC 5.3.1.9). Catalysed by glucose-6-phosphate isomerase: 113452500, GPI.
D-Glucose 6-phosphate <=> 1D-myo-Inositol 3-phosphate (R07324, EC 5.5.1.4). Catalysed by myo-inositol-1-phosphate synthase: ISYNA1 (113435219).
1D-myo-Inositol 3-phosphate <=> myo-Inositol. 1D-myo-Inositol 3-phosphate + H2O <=> myo-Inositol + Orthophosphate (R01187, EC 3.1.3.25). Catalysed by myo-inositol-1(or 4)-monophosphatase: IMPA2 (113435526), IMPA1 (113439943).
Starch <=> D-Glucose 1-phosphate. Starch + Orthophosphate <=> Amylose + D-Glucose 1-phosphate (R02111, EC 2.4.1.1). Catalysed by glycogen phosphorylase: PYGB (113433400), PYGL (113435138), PYGM (113447434); glycogen debranching enzyme: AGL (113436114).
Starch <=> Maltose + Dextrin. Starch <=> Dextrin + Maltose (R02112, EC 3.2.1.1). Catalysed by alpha-amylase: 113436161.
Maltodextrin <=> Maltose. Maltodextrin + H2O <=> Maltose (R11262, EC 3.2.1.1). Catalysed by alpha-amylase: 113436161.
alpha,alpha-Trehalose <=> D-Glucose. alpha,alpha-Trehalose + H2O <=> 2 D-Glucose (R00010, EC 3.2.1.28). Catalysed by alpha,alpha-trehalase: TREH (113441837).
Succinate <=> Succinyl-CoA. GTP + Succinate + CoA <=> GDP + Orthophosphate + Succinyl-CoA (R00432, EC 6.2.1.4). Catalysed by succinyl-CoA synthetase alpha subunit: SUCLG1 (113447120).
Succinate <=> Succinyl-CoA. ITP + Succinate + CoA <=> IDP + Orthophosphate + Succinyl-CoA (R00727, EC 6.2.1.4). Catalysed by succinyl-CoA synthetase alpha subunit: SUCLG1.
Succinate <=> Fumarate. Quinone + Succinate <=> Hydroquinone + Fumarate (R02164, EC 1.3.5.1). Catalysed by succinate dehydrogenase (ubiquinone) flavoprotein subunit: SDHA (113450517); succinate dehydrogenase (ubiquinone) iron-sulfur subunit: SDHB (113446200); succinate dehydrogenase (ubiquinone) cytochrome b560 subunit: SDHC (113453018); succinate dehydrogenase (ubiquinone) membrane anchor subunit: SDHD (113441948).
L-Threonine <=> 2-Oxobutanoate. L-Threonine <=> 2-Oxobutanoate + Ammonia (R00996, EC 4.3.1.19). Catalysed by threonine dehydratase: 113443064; L-serine/L-threonine ammonia-lyase: SDS, SDSL.
Fe-coproporphyrin III <=> Coproporphyrin III. Fe-coproporphyrin III + 2 H+ <=> Coproporphyrin III + Fe2+ (R11329, EC 4.99.1.9). Catalysed by protoporphyrin/coproporphyrin ferrochelatase: FECH.
Aminofructose 6-phosphate <=> Iminoerythrose 4-phosphate. Aminofructose 6-phosphate + D-Ribose 5-phosphate <=> Iminoerythrose 4-phosphate + Sedoheptulose 7-phosphate (R06590, EC 2.2.1.1). Catalysed by transketolase: TKTL1, TKT.
Cadaverine <=> 5-Aminopentanal. Cadaverine + H2O + Oxygen <=> 5-Aminopentanal + Ammonia + Hydrogen peroxide (R06740, EC 1.4.3.21). Catalysed by primary-amine oxidase: 113439728, 113449815.
AMP <=> ADP. ADP + H2O <=> AMP + Orthophosphate (R00122, EC 3.6.1.5). Catalysed by apyrase: ENTPD1, ENTPD8.
AMP <=> ADP. ATP + AMP <=> 2 ADP (R00127, EC 2.7.4.3). Catalysed by adenylate kinase: AK5 (113436059), AK2 (113437646), 113443303, AK1 (113443882), AK8 (113443927), AK7 (113447024), 113447937, 113447990, 113450648; adenylate kinase: AK6 (113447999); adenylate/nucleoside-diphosphate kinase: AK9.
AMP <=> IMP. AMP + H2O <=> IMP + Ammonia (R00181, EC 3.5.4.6). Catalysed by AMP deaminase: AMPD3 (113439591), AMPD2 (113440580), AMPD1 (113444297).
IMP <=> 1-(5'-Phosphoribosyl)-5-formamido-4-imidazolecarboxamide. IMP + H2O <=> 1-(5'-Phosphoribosyl)-5-formamido-4-imidazolecarboxamide (R01127, EC 3.5.4.10). Catalysed by phosphoribosylaminoimidazolecarboxamide formyltransferase / IMP cyclohydrolase: ATIC (113440973).
IMP <=> Xanthosine 5'-phosphate. IMP + NAD+ + H2O <=> Xanthosine 5'-phosphate + NADH + H+ (R01130, EC 1.1.1.205). Catalysed by IMP dehydrogenase: IMPDH2 (113447664).
Xanthosine 5'-phosphate <=> Xanthine. Xanthosine 5'-phosphate + Diphosphate <=> Xanthine + 5-Phospho-alpha-D-ribose 1-diphosphate (R02142, EC 2.4.2.8). Catalysed by hypoxanthine phosphoribosyltransferase: HPRT1 (113446755).
Xanthosine 5'-phosphate <=> Xanthosine. Xanthosine 5'-phosphate + H2O <=> Xanthosine + Orthophosphate (R02719, EC 3.1.3.5). Catalysed by 5'-nucleotidase: NT5C1B (113432998), NT5C (113437128), NT5C1A (113437651), NT5M (113438978), NT5C2 (113439072), 113440286, 113445855; 5'-nucleotidase: NT5E (113455266).
Xanthosine <=> Xanthine. Xanthosine + Orthophosphate <=> Xanthine + alpha-D-Ribose 1-phosphate (R02297, EC 2.4.2.1). Catalysed by purine-nucleoside phosphorylase: PNP (113449523).
AMP <=> ADP. Nucleoside triphosphate + AMP <=> NDP + ADP (R00333, EC 2.7.4.10). Catalysed by nucleoside-triphosphate--adenylate kinase: AK3 (113438404).
L-Asparagine <=> L-Aspartate. L-Asparagine + H2O <=> L-Aspartate + Ammonia (R00485, EC 3.5.1.1). Catalysed by L-asparaginase / beta-aspartyl-peptidase: ASRGL1 (113432899).
Sulfate <=> Adenylyl sulfate. ATP + Sulfate <=> Diphosphate + Adenylyl sulfate (R00529, EC 2.7.7.4). Catalysed by 3'-phosphoadenosine 5'-phosphosulfate synthase: PAPSS1 (113434623), PAPSS2 (113449024).
L-Asparagine <=> L-Aspartate. ATP + L-Aspartate + L-Glutamine + H2O <=> AMP + Diphosphate + L-Asparagine + L-Glutamate (R00578, EC 6.3.5.4). Catalysed by asparagine synthase (glutamine-hydrolysing): ASNS (113440114).
N-Acetylornithine <=> L-Ornithine. N-Acetylornithine + H2O <=> Acetate + L-Ornithine (R00669, EC 3.5.1.14). Catalysed by aminoacylase: ACY1 (113453651).
(S)-Lactate <=> Pyruvate. (S)-Lactate + NAD+ <=> Pyruvate + NADH + H+ (R00703, EC 1.1.1.27). Catalysed by L-lactate dehydrogenase: 113440255, LDHB (113441663).
Ethanol <=> Acetaldehyde. Ethanol + NADP+ <=> Acetaldehyde + NADPH + H+ (R00746, EC 1.1.1.2). Catalysed by alcohol dehydrogenase (NADP+): AKR1A1 (113440605).
Ethanol <=> Acetaldehyde. Ethanol + NAD+ <=> Acetaldehyde + NADH + H+ (R00754, EC 1.1.1.1). Catalysed by S-(hydroxymethyl)glutathione dehydrogenase / alcohol dehydrogenase: 113434838; alcohol dehydrogenase 1/7: 113434835.
5-Phosphoribosylamine <=> 5-Phospho-alpha-D-ribose 1-diphosphate. 5-Phosphoribosylamine + Diphosphate + L-Glutamate <=> L-Glutamine + 5-Phospho-alpha-D-ribose 1-diphosphate + H2O (R01072, EC 2.4.2.14). Catalysed by amidophosphoribosyltransferase: PPAT (113435840).
L-Leucine <=> 4-Methyl-2-oxopentanoate. L-Leucine + 2-Oxoglutarate <=> 4-Methyl-2-oxopentanoate + L-Glutamate (R01090, EC 2.6.1.42). Catalysed by branched-chain amino acid aminotransferase: BCAT1, BCAT2.
Butanoyl-CoA <=> Crotonoyl-CoA. Butanoyl-CoA + FAD <=> FADH2 + Crotonoyl-CoA (R01175, EC 1.3.3.6, 1.3.8.1, 1.3.8.7). Catalysed by acyl-CoA oxidase: ACOX3, ACOX1; butyryl-CoA dehydrogenase: ACADS (113447075); acyl-CoA dehydrogenase: ACADM (113436053); short-chain 2-methylacyl-CoA dehydrogenase: ACADSB (113439170).
alpha-D-Glucose <=> beta-D-Glucose (R01602, EC 5.1.3.3). Catalysed by aldose 1-epimerase: GALM (113433391).
beta-D-Glucose <=> beta-D-Glucose 6-phosphate. ATP + beta-D-Glucose <=> ADP + beta-D-Glucose 6-phosphate (R01600, EC 2.7.1.1, 2.7.1.2). Catalysed by hexokinase: HK1, 113444692, 113445888, HK3; glucokinase: GCK.
beta-D-Glucose <=> beta-D-Glucose 6-phosphate. beta-D-Glucose + ADP <=> beta-D-Glucose 6-phosphate + AMP (R09086, EC 2.7.1.147). Catalysed by ADP-dependent glucokinase: ADPGK (113442411).
alpha-D-Glucose <=> alpha-D-Glucose 6-phosphate. ATP + alpha-D-Glucose <=> ADP + alpha-D-Glucose 6-phosphate (R01786, EC 2.7.1.1, 2.7.1.2). Catalysed by hexokinase: HK1, 113444692, 113445888, HK3; glucokinase: GCK.
(S)-3-Hydroxybutanoyl-CoA <=> Acetoacetyl-CoA. (S)-3-Hydroxybutanoyl-CoA + NAD+ <=> Acetoacetyl-CoA + NADH + H+ (R01975, EC 1.1.1.35). Catalysed by 3-hydroxyacyl-CoA dehydrogenase: HADH (113434799); enoyl-CoA hydratase / 3-hydroxyacyl-CoA dehydrogenase / 3,2-trans-enoyl-CoA isomerase: EHHADH (113436767).
2-Hexaprenyl-3-methyl-5-hydroxy-6-methoxy-1,4-benzoquinone <=> Ubiquinone-6. 2-Hexaprenyl-3-methyl-5-hydroxy-6-methoxy-1,4-benzoquinone + S-Adenosyl-L-methionine <=> Ubiquinone-6 + S-Adenosyl-L-homocysteine (R02175, EC 2.1.1.64). Catalysed by polyprenyldihydroxybenzoate methyltransferase / 3-demethylubiquinol 3-O-methyltransferase: COQ3.
Bilirubin <=> Bilirubin beta-diglucuronide. 2 UDP-glucuronate + Bilirubin <=> 2 UDP + Bilirubin beta-diglucuronide (R02389, EC 2.4.1.17). Catalysed by glucuronosyltransferase: UGT1A1 (113440946), 113448801.
Bilirubin beta-diglucuronide <=> D-Urobilinogen. Bilirubin beta-diglucuronide + 2 H2O + 3 Reduced acceptor <=> D-Urobilinogen + 2 D-Glucuronate + 3 Acceptor (R04979, EC 3.2.1.31). Catalysed by beta-glucuronidase: GUSB (113441562).
Bilirubin <=> Biliverdin. Bilirubin + NAD+ <=> Biliverdin + NADH + H+ (R02391, EC 1.3.1.24). Catalysed by biliverdin reductase: BLVRA (113437351); biliverdin reductase / flavin reductase: BLVRB (113450296).
Bilirubin <=> Biliverdin. Bilirubin + NADP+ <=> Biliverdin + NADPH + H+ (R02393, EC 1.3.1.24). Catalysed by biliverdin reductase: BLVRA; biliverdin reductase / flavin reductase: BLVRB.
Prunasin <=> Mandelonitrile. Prunasin + H2O <=> Mandelonitrile + D-Glucose (R02558, EC 3.2.1.21). Catalysed by beta-glucosidase: 113437588.
Long-chain acyl-CoA <=> Long-chain fatty acid. Long-chain acyl-CoA + H2O <=> Long-chain fatty acid + CoA (R09450, EC 3.1.2.2). Catalysed by acyl-coenzyme A thioesterase 1/2/4: 113442259; acyl-coenzyme A thioesterase THEM4: 113454308; acyl-coenzyme A thioesterase 7: ACOT7 (113449780).
Long-chain acyl-CoA <=> Long-chain alcohol. Long-chain acyl-CoA + 2 NADPH + 2 H+ <=> Long-chain alcohol + 2 NADP+ + CoA (R10104, EC 1.2.1.84). Catalysed by alcohol-forming fatty acyl-CoA reductase: FAR1 (113439780).
Prunasin <=> Amygdalin. Prunasin + D-Glucose <=> Amygdalin + H2O (R02985, EC 3.2.1.21). Catalysed by beta-glucosidase: 113437588.
(S)-3-Hydroxybutanoyl-CoA <=> Crotonoyl-CoA. (S)-3-Hydroxybutanoyl-CoA <=> Crotonoyl-CoA + H2O (R03026, EC 4.2.1.17). Catalysed by enoyl-CoA hydratase: ECHS1 (113433669); enoyl-CoA hydratase / 3-hydroxyacyl-CoA dehydrogenase / 3,2-trans-enoyl-CoA isomerase: EHHADH; enoyl-CoA hydratase / long-chain 3-hydroxyacyl-CoA dehydrogenase: HADHA (113441484).
(S)-2-Methylbutanoyl-CoA <=> 2-Methylbut-2-enoyl-CoA. (S)-2-Methylbutanoyl-CoA + Acceptor <=> 2-Methylbut-2-enoyl-CoA + Reduced acceptor (R03172, EC 1.3.8.1, 1.3.8.5, 1.3.8.7). Catalysed by butyryl-CoA dehydrogenase: ACADS; acyl-CoA dehydrogenase: ACADM; short-chain 2-methylacyl-CoA dehydrogenase: ACADSB.
Links (S)-2-Methylbutanoyl-CoA and CoA. (S)-2-Methylbutanoyl-CoA + Enzyme N6-(dihydrolipoyl)lysine <=> CoA + [Dihydrolipoyllysine-residue (2-methylpropanoyl)transferase] S-(2-methylbutanoyl)dihydrolipoyllysine (R03174, EC 2.3.1.168). Catalysed by 2-oxoisovalerate dehydrogenase E2 component (dihydrolipoyl transacylase): DBT (113436147).
Lathosterol <=> 5alpha-Cholest-8-en-3beta-ol (R03353, EC 5.3.3.5). Catalysed by cholestenol Delta-isomerase: EBP, 113443404.
Calcidiol <=> Vitamin D3. Calcidiol + [Oxidized NADPH---hemoprotein reductase] + H2O <=> Vitamin D3 + [Reduced NADPH---hemoprotein reductase] + Oxygen (R03611, EC 1.14.14.24). Catalysed by vitamin D 25-hydroxylase: CYP2R1 (113440238).
5-Phosphoribosylamine <=> 5'-Phosphoribosylglycinamide. ATP + 5-Phosphoribosylamine + Glycine <=> ADP + Orthophosphate + 5'-Phosphoribosylglycinamide (R04144, EC 6.3.4.13). Catalysed by phosphoribosylamine--glycine ligase / phosphoribosylglycinamide formyltransferase / phosphoribosylformylglycinamidine cyclo-ligase: GART (113436265), 113436266.
5'-Phosphoribosylglycinamide <=> 5'-Phosphoribosyl-N-formylglycinamide. 10-Formyltetrahydrofolate + 5'-Phosphoribosylglycinamide <=> Tetrahydrofolate + 5'-Phosphoribosyl-N-formylglycinamide (R04325, EC 2.1.2.2). Catalysed by phosphoribosylamine--glycine ligase / phosphoribosylglycinamide formyltransferase / phosphoribosylformylglycinamidine cyclo-ligase: GART, 113436266.
5'-Phosphoribosyl-N-formylglycinamide <=> 2-(Formamido)-N1-(5'-phosphoribosyl)acetamidine. ATP + 5'-Phosphoribosyl-N-formylglycinamide + L-Glutamine + H2O <=> ADP + Orthophosphate + 2-(Formamido)-N1-(5'-phosphoribosyl)acetamidine + L-Glutamate (R04463, EC 6.3.5.3). Catalysed by phosphoribosylformylglycinamidine synthase: PFAS (113449456).
2-(Formamido)-N1-(5'-phosphoribosyl)acetamidine <=> Aminoimidazole ribotide. ATP + 2-(Formamido)-N1-(5'-phosphoribosyl)acetamidine <=> ADP + Orthophosphate + Aminoimidazole ribotide (R04208, EC 6.3.3.1). Catalysed by phosphoribosylamine--glycine ligase / phosphoribosylglycinamide formyltransferase / phosphoribosylformylglycinamidine cyclo-ligase: GART, 113436266.
1-(5'-Phosphoribosyl)-5-amino-4-(N-succinocarboxamide)-imidazole <=> 1-(5'-Phosphoribosyl)-5-amino-4-imidazolecarboxamide. 1-(5'-Phosphoribosyl)-5-amino-4-(N-succinocarboxamide)-imidazole <=> Fumarate + 1-(5'-Phosphoribosyl)-5-amino-4-imidazolecarboxamide (R04559, EC 4.3.2.2). Catalysed by adenylosuccinate lyase: ADSL (113433873).
1-(5'-Phosphoribosyl)-5-amino-4-imidazolecarboxamide <=> 1-(5'-Phosphoribosyl)-5-formamido-4-imidazolecarboxamide. 10-Formyltetrahydrofolate + 1-(5'-Phosphoribosyl)-5-amino-4-imidazolecarboxamide <=> Tetrahydrofolate + 1-(5'-Phosphoribosyl)-5-formamido-4-imidazolecarboxamide (R04560, EC 2.1.2.3). Catalysed by phosphoribosylaminoimidazolecarboxamide formyltransferase / IMP cyclohydrolase: ATIC.
(2S,3S)-3-Hydroxy-2-methylbutanoyl-CoA <=> 2-Methylacetoacetyl-CoA. (2S,3S)-3-Hydroxy-2-methylbutanoyl-CoA + NAD+ <=> 2-Methylacetoacetyl-CoA + NADH + H+ (R04203, EC 1.1.1.178, 1.1.1.35). Catalysed by 3-hydroxyacyl-CoA dehydrogenase: HADH; enoyl-CoA hydratase / 3-hydroxyacyl-CoA dehydrogenase / 3,2-trans-enoyl-CoA isomerase: EHHADH; 3-hydroxyacyl-CoA dehydrogenase / 3-hydroxy-2-methylbutyryl-CoA dehydrogenase: HSD17B10 (113443230).
(2S,3S)-3-Hydroxy-2-methylbutanoyl-CoA <=> 2-Methylbut-2-enoyl-CoA. (2S,3S)-3-Hydroxy-2-methylbutanoyl-CoA <=> 2-Methylbut-2-enoyl-CoA + H2O (R04204, EC 4.2.1.17). Catalysed by enoyl-CoA hydratase: ECHS1; enoyl-CoA hydratase / 3-hydroxyacyl-CoA dehydrogenase / 3,2-trans-enoyl-CoA isomerase: EHHADH; enoyl-CoA hydratase / long-chain 3-hydroxyacyl-CoA dehydrogenase: HADHA.
Lathosterol <=> 7-Dehydrocholesterol. Lathosterol + 2 Ferrocytochrome b5 + Oxygen + 2 H+ <=> 7-Dehydrocholesterol + 2 Ferricytochrome b5 + 2 H2O (R07215, EC 1.14.19.20). Catalysed by Delta7-sterol 5-desaturase: SC5D.
1,7-Dimethylxanthine <=> 5-Acetylamino-6-formylamino-3-methyluracil (R07940, EC 2.3.1.5). Catalysed by arylamine N-acetyltransferase: 113445044.
1,7-Dimethylxanthine <=> 1,7-Dimethyluric acid. 1,7-Dimethylxanthine + Oxygen + H2O <=> 1,7-Dimethyluric acid + Hydrogen peroxide (R07977, EC 1.17.3.2). Catalysed by xanthine dehydrogenase/oxidase: XDH (113433211).
alpha-D-Glucose <=> alpha-D-Glucose 6-phosphate. alpha-D-Glucose + ADP <=> alpha-D-Glucose 6-phosphate + AMP (R09085, EC 2.7.1.147). Catalysed by ADP-dependent glucokinase: ADPGK.
Very-long-chain (3R)-3-hydroxyacyl-CoA <=> Very-long-chain 3-oxoacyl-CoA. Very-long-chain (3R)-3-hydroxyacyl-CoA + NADP+ <=> Very-long-chain 3-oxoacyl-CoA + NADPH + H+ (R10826, EC 1.1.1.330). Catalysed by 17beta-estradiol 17-dehydrogenase / very-long-chain 3-oxoacyl-CoA reductase: HSD17B12 (113440752).
Very-long-chain (3R)-3-hydroxyacyl-CoA <=> Very-long-chain trans-2,3-dehydroacyl-CoA. Very-long-chain (3R)-3-hydroxyacyl-CoA <=> Very-long-chain trans-2,3-dehydroacyl-CoA + H2O (R10827, EC 4.2.1.134). Catalysed by very-long-chain (3R)-3-hydroxyacyl-CoA dehydratase: HACD2 (113441098), HACD3 (113441990), HACD1 (113446435), HACD4 (113447896).
Very-long-chain trans-2,3-dehydroacyl-CoA <=> Very-long-chain acyl-CoA. Very-long-chain acyl-CoA + NADP+ <=> Very-long-chain trans-2,3-dehydroacyl-CoA + NADPH + H+ (R10828, EC 1.3.1.93). Catalysed by very-long-chain enoyl-CoA reductase: TECR (113433600), 113436129.
UDP-glucose <=> D-Glucose 1-phosphate. UDP-glucose + H2O <=> UMP + D-Glucose 1-phosphate (R00287, EC 3.6.1.9). Catalysed by ectonucleotide pyrophosphatase/phosphodiesterase family member 1/3: ENPP3 (113439593), ENPP1 (113439594).
UDP-glucose <=> D-Glucose 1-phosphate. UTP + D-Glucose 1-phosphate <=> Diphosphate + UDP-glucose (R00289, EC 2.7.7.9). Catalysed by UTP--glucose-1-phosphate uridylyltransferase: UGP2 (113444234).
UDP-glucose <=> Amylose. UDP-glucose + Amylose <=> UDP + Amylose (R00292, EC 2.4.1.11). Catalysed by glycogen synthase: GYS2 (113441591), GYS1 (113443548); glycogenin: GYG1 (113436886), GYG2 (113440751).
D-Fructose <=> D-Fructose 6-phosphate. ATP + D-Fructose <=> ADP + D-Fructose 6-phosphate (R00760, EC 2.7.1.1). Catalysed by hexokinase: HK1, 113444692, 113445888, HK3.
Sucrose <=> D-Fructose. Sucrose + H2O <=> D-Fructose + D-Glucose (R00801, EC 3.2.1.20). Catalysed by maltase-glucoamylase: SI (113439709); lysosomal alpha-glucosidase: GAA (113437036), 113438821; neutral alpha-glucosidase C: GANC (113442219).
(S)-3-Methyl-2-oxopentanoic acid + Enzyme N6-(lipoyl)lysine <=> [Dihydrolipoyllysine-residue (2-methylpropanoyl)transferase] S-(2-methylbutanoyl)dihydrolipoyllysine + CO2 (R04225, EC 1.2.4.4). Catalysed by 2-oxoisovalerate dehydrogenase E1 component subunit alpha: BCKDHA (113446000); 2-oxoisovalerate dehydrogenase E1 component subunit beta: BCKDHB (113432878).
Episterol + 2 Ferrocytochrome b5 + Oxygen + 2 H+ <=> 5,7,24(28)-Ergostatrienol + 2 Ferricytochrome b5 + 2 H2O (R07505). Catalysed by Delta7-sterol 5-desaturase: SC5D.
Enzyme N6-(dihydrolipoyl)lysine + NAD+ <=> Enzyme N6-(lipoyl)lysine + NADH + H+ (R07618, EC 1.8.1.4). Catalysed by dihydrolipoyl dehydrogenase: DLD.

Other genes on the map:
PDHX (113440629): dihydrolipoamide dehydrogenase-binding protein of pyruvate dehydrogenase complex [K13997]
BPNT2 (113451209): Golgi-resident PAP phosphatase [K15759; EC 3.1.3.7]

Modules complete in this genome:
C10-C20 isoprenoid biosynthesis, non-plant eukaryotes (M00367)
C5 isoprenoid biosynthesis, mevalonate pathway (M00095)
